One subsystem of 2016_06_23_gapped_meoh_producing (austinmprince/SystemsBio), a genome-scale metabolic model of an organism or community that the file does not name: 7 reactions.

1. O-succinylbenzoate-CoA synthase, EC 4.2.1.-, 4.2.1.113
   H2O + Succinylbenzoate <-> SHCHC  (cytosol)

2. O-Succinylbenzoate:CoA ligase (AMP-forming), EC 6.2.1.26
   H+ + CoA + ATP + Succinylbenzoate <-> PPi + AMP + Succinylbenzoyl-CoA  (cytosol)

3. rxn05024, EC 4.1.3.36
   H+ + Succinylbenzoyl-CoA -> H2O + 1,4-Dihydroxy-2-naphthoyl-CoA  (cytosol)

4. Chorismate hydroxymutase, EC 5.4.4.2, 5.4.99.6
   Chorismate <-> Isochorismate  (cytosol)

5. 2-succinyl-5-enolpyruvyl-6-hydroxy-3-cyclohexene-1-carboxylate, EC 2.2.1.9
   H+ + 2-Oxoglutarate + Isochorismate -> CO2 + 2-Succinyl-5-enolpyruvyl-6-hydroxy-3-cyclohexene-1-carboxylate  (cytosol)

6. 2-succinyl-6-hydroxy-2,4-cyclohexadiene-1-carboxylate synthase, EC 4.2.99.20
   2-Succinyl-5-enolpyruvyl-6-hydroxy-3-cyclohexene-1-carboxylate -> Pyruvate + SHCHC  (cytosol)

7. O-Succinylbenzoyl-CoA 1,4-dihydroxy-2-naphthoate-lyase, EC 4.1.3.36
   CoA + 1-4-Dihydroxy-2-naphthoate -> Succinylbenzoyl-CoA  (cytosol)

Subsystem: Menaquinone and Phylloquinone Biosynthesis